A KEGG organism pathway
Organism: Hirundo rustica (Barn swallow) (Eukaryotes > Animals > Birds > Passeriformes) (part 1 of 2)
Derived from the reference map by orthology, which does not show that the pathway is active here.

Reaction sequence 1
1. Glycine <=> 5-Aminolevulinate. Succinyl-CoA + Glycine <=> 5-Aminolevulinate + CoA + CO2 (R00830, EC 2.3.1.37). Catalysed by 5-aminolevulinate synthase: ALAS1 (120758108).
2. 5-Aminolevulinate <=> Porphobilinogen. 2 5-Aminolevulinate <=> Porphobilinogen + 2 H2O (R00036, EC 4.2.1.24). Catalysed by porphobilinogen synthase: ALAD (120761896).
3. Porphobilinogen <=> Hydroxymethylbilane. 4 Porphobilinogen + H2O <=> Hydroxymethylbilane + 4 Ammonia (R00084, EC 2.5.1.61). Catalysed by hydroxymethylbilane synthase: HMBS (120762518).
4. Hydroxymethylbilane <=> Uroporphyrinogen III. Hydroxymethylbilane <=> Uroporphyrinogen III + H2O (R03165, EC 4.2.1.75). Catalysed by uroporphyrinogen-III synthase: UROS (120756151).
5. Uroporphyrinogen III <=> Coproporphyrinogen III. Uroporphyrinogen III <=> Coproporphyrinogen III + 4 CO2 (R03197, EC 4.1.1.37). Catalysed by uroporphyrinogen decarboxylase: UROD (120756782).
6. Coproporphyrinogen III <=> Protoporphyrinogen IX. Coproporphyrinogen III + Oxygen <=> Protoporphyrinogen IX + 2 CO2 + 2 H2O (R03220, EC 1.3.3.3). Catalysed by coproporphyrinogen III oxidase: CPOX (120749498).
7. Protoporphyrinogen IX <=> Protoporphyrin. Protoporphyrinogen IX + 3 Oxygen <=> Protoporphyrin + 3 Hydrogen peroxide (R03222, EC 1.3.3.4). Catalysed by protoporphyrinogen/coproporphyrinogen III oxidase: PPOX (120748324).
8. Protoporphyrin <=> Heme. Protoporphyrin + Fe2+ <=> Heme + 2 H+ (R00310, EC 4.98.1.1). Catalysed by protoporphyrin/coproporphyrin ferrochelatase: FECH (120765587).

Reaction sequence 2
1. Dimethylallyl diphosphate + Isopentenyl diphosphate <=> Geranyl diphosphate. Dimethylallyl diphosphate + Isopentenyl diphosphate <=> Diphosphate + Geranyl diphosphate (R01658, EC 2.5.1.1). Catalysed by farnesyl diphosphate synthase: FDPS (120764272); geranylgeranyl diphosphate synthase, type III: GGPS1 (120749800).
2. Geranyl diphosphate + Isopentenyl diphosphate <=> trans,trans-Farnesyl diphosphate. Geranyl diphosphate + Isopentenyl diphosphate <=> Diphosphate + trans,trans-Farnesyl diphosphate (R02003, EC 2.5.1.10). Catalysed by farnesyl diphosphate synthase: FDPS; geranylgeranyl diphosphate synthase, type III: GGPS1.
3. trans,trans-Farnesyl diphosphate + Isopentenyl diphosphate <=> Geranylgeranyl diphosphate. trans,trans-Farnesyl diphosphate + Isopentenyl diphosphate <=> Diphosphate + Geranylgeranyl diphosphate (R02061, EC 2.5.1.29). Catalysed by geranylgeranyl diphosphate synthase, type III: GGPS1.

Reaction sequence 3 (genes listed for only part of it)
1. trans,trans-Farnesyl diphosphate <=> Presqualene diphosphate. 2 trans,trans-Farnesyl diphosphate <=> Diphosphate + Presqualene diphosphate (R00702, EC 2.5.1.21). Catalysed by farnesyl-diphosphate farnesyltransferase: FDFT1 (120750851).
2. Presqualene diphosphate <=> Squalene. Presqualene diphosphate + NADPH + H+ <=> Diphosphate + Squalene + NADP+ (R02872, EC 2.5.1.21). Catalysed by farnesyl-diphosphate farnesyltransferase: FDFT1.
3. Squalene <=> (S)-2,3-Epoxysqualene. Squalene + Oxygen + [Reduced NADPH---hemoprotein reductase] <=> (S)-2,3-Epoxysqualene + [Oxidized NADPH---hemoprotein reductase] + H2O (R02874, EC 1.14.14.17). Catalysed by squalene monooxygenase: SQLE (120751751).
4. (S)-2,3-Epoxysqualene <=> Lanosterol (R03199, EC 5.4.99.7). Catalysed by lanosterol synthase: LSS (120755422).
5. Lanosterol <=> 4,4-Dimethyl-5alpha-cholesta-8,14,24-trien-3beta-ol. Lanosterol + 3 [Reduced NADPH---hemoprotein reductase] + 3 Oxygen <=> 4,4-Dimethyl-5alpha-cholesta-8,14,24-trien-3beta-ol + Formate + 3 [Oxidized NADPH---hemoprotein reductase] + 4 H2O (R05640, EC 1.14.14.154). Catalysed by sterol 14alpha-demethylase: 120762021.
6. 4,4-Dimethyl-5alpha-cholesta-8,14,24-trien-3beta-ol <=> 14-Demethyllanosterol. 14-Demethyllanosterol + NADP+ <=> 4,4-Dimethyl-5alpha-cholesta-8,14,24-trien-3beta-ol + NADPH + H+ (R05639, EC 1.3.1.70). Catalysed by Delta14-sterol reductase: TM7SF2 (120747804); Delta14-sterol reductase (lamin-B receptor): LBR (120750579).
7. 14-Demethyllanosterol <=> 4alpha-Methylzymosterol-4-carboxylate. 14-Demethyllanosterol + 6 Ferrocytochrome b5 + 3 Oxygen + 6 H+ <=> 4alpha-Methylzymosterol-4-carboxylate + 6 Ferricytochrome b5 + 4 H2O (R07509, EC 1.14.18.9). Catalysed by methylsterol monooxygenase: MSMO1 (120753252).
8. 4alpha-Methylzymosterol-4-carboxylate <=> 3-Keto-4-methylzymosterol. 4alpha-Methylzymosterol-4-carboxylate + NADP+ <=> 3-Keto-4-methylzymosterol + NADPH + H+ + CO2 (R07494, EC 1.1.1.170). Catalysed by sterol-4alpha-carboxylate 3-dehydrogenase (decarboxylating): NSDHL (120762049).
9. 3-Keto-4-methylzymosterol <=> 4alpha-Methylzymosterol. 3-Keto-4-methylzymosterol + NADPH + H+ <=> 4alpha-Methylzymosterol + NADP+ (R07495, EC 1.1.1.270). Catalysed by 17beta-estradiol 17-dehydrogenase / 3beta-hydroxysteroid 3-dehydrogenase: HSD17B7 (120756417).
10. 4alpha-Methylzymosterol <=> 4alpha-Carboxy-5alpha-cholesta-8,24-dien-3beta-ol. 4alpha-Methylzymosterol + 6 Ferrocytochrome b5 + 3 Oxygen + 6 H+ <=> 4alpha-Carboxy-5alpha-cholesta-8,24-dien-3beta-ol + 6 Ferricytochrome b5 + 4 H2O (R12403, EC 1.14.18.9). Catalysed by methylsterol monooxygenase: MSMO1.
11. 4alpha-Carboxy-5alpha-cholesta-8,24-dien-3beta-ol <=> Zymosterone. 4alpha-Carboxy-5alpha-cholesta-8,24-dien-3beta-ol + NADP+ <=> Zymosterone + NADPH + H+ + CO2 (R12404, EC 1.1.1.170). Catalysed by sterol-4alpha-carboxylate 3-dehydrogenase (decarboxylating): NSDHL.
12. Zymosterone <=> Zymosterol. Zymosterone + NADPH + H+ <=> Zymosterol + NADP+ (R12405, EC 1.1.1.270). Catalysed by 17beta-estradiol 17-dehydrogenase / 3beta-hydroxysteroid 3-dehydrogenase: HSD17B7.
13. Zymosterol <=> Fecosterol. Reaction R04427. No gene is listed for this step.
14. Fecosterol => Episterol. Reaction R07497. No gene is listed for this step.
15. Episterol <=> 5-Dehydroepisterol. Episterol + 2 Ferrocytochrome b5 + Oxygen + 2 H+ <=> 5-Dehydroepisterol + 2 Ferricytochrome b5 + 2 H2O (R07491, EC 1.14.19.20). Catalysed by Delta7-sterol 5-desaturase: SC5D (120762670).
16. 5-Dehydroepisterol <=> Ergosta-5,7,22,24(28)-tetraen-3beta-ol. Reaction R07506. No gene is listed for this step.
17. Ergosta-5,7,22,24(28)-tetraen-3beta-ol <=> Ergosterol. Reaction R05641. No gene is listed for this step.
18. Ergosterol => Vitamin D2. Ergosterol + hn <=> Vitamin D2 (R03677). Non-enzymatic.

Reaction sequence 4 (genes listed for only part of it)
1. D-Ribulose 1,5-bisphosphate <=> 2-Phosphoglycolate + 3-Phospho-D-glycerate. Reaction R03140. No gene is listed for this step.
2. 2-Phosphoglycolate <=> Glycolate. 2-Phosphoglycolate + H2O <=> Glycolate + Orthophosphate (R01334, EC 3.1.3.18). Catalysed by phosphoglycolate phosphatase: PGP (120759911).
3. Glycolate + Oxygen <=> Glyoxylate + Hydrogen peroxide (R00475, EC 1.1.3.15). Catalysed by (S)-2-hydroxy-acid oxidase: HAO2 (120749080), HAO1 (120750396).
4. Hydrogen peroxide <=> Oxygen. 2 Hydrogen peroxide <=> Oxygen + 2 H2O (R00009, EC 1.11.1.6). Catalysed by catalase: CAT (120753718).
5. From the product of step 3: Glyoxylate + L-Glutamate <=> 2-Oxoglutarate + Glycine. Glycine + 2-Oxoglutarate <=> Glyoxylate + L-Glutamate (R00372, EC 2.6.1.44). Catalysed by alanine-glyoxylate transaminase / (R)-3-amino-2-methylpropionate-pyruvate transaminase: AGXT2 (120765939); alanine-glyoxylate transaminase / serine-glyoxylate transaminase / serine-pyruvate transaminase: AGXT (120757255).
- Alternative to step 5: Glyoxylate => Glycine. L-Alanine + Glyoxylate <=> Pyruvate + Glycine (R00369, EC 2.6.1.44). Catalysed by alanine-glyoxylate transaminase / (R)-3-amino-2-methylpropionate-pyruvate transaminase: AGXT2; alanine-glyoxylate transaminase / serine-glyoxylate transaminase / serine-pyruvate transaminase: AGXT.
6. Glycine <=> L-Serine. 5,10-Methylenetetrahydrofolate + Glycine + H2O <=> Tetrahydrofolate + L-Serine (R00945, EC 2.1.2.1). Catalysed by glycine hydroxymethyltransferase: SHMT1 (120759528).
7. L-Serine + Glyoxylate <=> Hydroxypyruvate + Glycine (R00588, EC 2.6.1.45). Catalysed by alanine-glyoxylate transaminase / serine-glyoxylate transaminase / serine-pyruvate transaminase: AGXT.
8. Hydroxypyruvate <=> D-Glycerate. D-Glycerate + NAD+ <=> Hydroxypyruvate + NADH + H+ (R01388, EC 1.1.1.81). Catalysed by glyoxylate/hydroxypyruvate reductase: GRHPR (120765382). Alternatively: D-Glycerate + NADP+ <=> Hydroxypyruvate + NADPH + H+ (R01392, EC 1.1.1.79, 1.1.1.81). Catalysed by glyoxylate/hydroxypyruvate reductase: GRHPR.
9. D-Glycerate <=> 3-Phospho-D-glycerate. Reaction R01514. No gene is listed for this step.
10. From the product of step 7: Glycine <=> Ammonia. Glycine + Tetrahydrofolate + NAD+ <=> 5,10-Methylenetetrahydrofolate + Ammonia + CO2 + NADH + H+ (R01221, EC 1.4.1.27). Catalysed by glycine cleavage system P protein (glycine dehydrogenase): GLDC (120765330); dihydrolipoyl dehydrogenase: DLD (120751484); glycine cleavage system T protein (aminomethyltransferase): AMT (120758285); glycine cleavage system H protein: GCSH (120757943).

Reaction sequence 5 (genes listed for only part of it)
1. Acetyl-CoA <=> Acetoacetyl-CoA. 2 Acetyl-CoA <=> CoA + Acetoacetyl-CoA (R00238, EC 2.3.1.16, 2.3.1.9). Catalysed by acetyl-CoA C-acetyltransferase: ACAT2 (120750007), ACAT1 (120765537); acetyl-CoA acyltransferase 2: ACAA2 (120765692); acetyl-CoA acyltransferase: HADHB (120751015); acetyl-CoA acyltransferase 1: ACAA1 (120753059).
2. Acetoacetyl-CoA + Acetyl-CoA <=> (S)-3-Hydroxy-3-methylglutaryl-CoA. (S)-3-Hydroxy-3-methylglutaryl-CoA + CoA <=> Acetyl-CoA + H2O + Acetoacetyl-CoA (R01978, EC 2.3.3.10). Catalysed by hydroxymethylglutaryl-CoA synthase: HMGCS2 (120756416), HMGCS1 (120766002).
3. (S)-3-Hydroxy-3-methylglutaryl-CoA <=> (R)-Mevalonate. (R)-Mevalonate + CoA + 2 NADP+ <=> (S)-3-Hydroxy-3-methylglutaryl-CoA + 2 NADPH + 2 H+ (R02082, EC 1.1.1.34). Catalysed by hydroxymethylglutaryl-CoA reductase (NADPH): HMGCR (120765481).
4. (R)-Mevalonate <=> (R)-5-Phosphomevalonate. ATP + (R)-Mevalonate <=> ADP + (R)-5-Phosphomevalonate (R02245, EC 2.7.1.36). Catalysed by mevalonate kinase: MVK (120760704).
5. (R)-5-Phosphomevalonate <=> (R)-5-Diphosphomevalonate. Reaction R03245. No gene is listed for this step.
6. (R)-5-Diphosphomevalonate <=> Isopentenyl diphosphate. ATP + (R)-5-Diphosphomevalonate <=> ADP + Orthophosphate + Isopentenyl diphosphate + CO2 (R01121, EC 4.1.1.33). Catalysed by diphosphomevalonate decarboxylase: MVD (120757758).
7. Isopentenyl diphosphate <=> Dimethylallyl diphosphate (R01123, EC 5.3.3.2). Catalysed by isopentenyl-diphosphate Delta-isomerase: IDI1 (120750883).

Reaction sequence 6 (genes listed for only part of it)
1. Ammonia <=> L-Glutamine. ATP + L-Glutamate + Ammonia <=> ADP + Orthophosphate + L-Glutamine (R00253, EC 6.3.1.2). Catalysed by glutamine synthetase: GLUL (120756724), 120761866.
2. L-Glutamine <=> Carbamoyl phosphate. 2 ATP + L-Glutamine + HCO3- + H2O <=> 2 ADP + Orthophosphate + L-Glutamate + Carbamoyl phosphate (R00575, EC 6.3.5.5). Catalysed by carbamoyl-phosphate synthase / aspartate carbamoyltransferase / dihydroorotase: CAD (120750298).
3. Carbamoyl phosphate <=> L-Citrulline. Carbamoyl phosphate + L-Ornithine <=> Orthophosphate + L-Citrulline (R01398, EC 2.1.3.3). Catalysed by ornithine carbamoyltransferase: OTC (120748599).
4. L-Citrulline <=> N-(L-Arginino)succinate. ATP + L-Citrulline + L-Aspartate <=> AMP + Diphosphate + N-(L-Arginino)succinate (R01954, EC 6.3.4.5). Catalysed by argininosuccinate synthase: ASS1 (120761828).
5. N-(L-Arginino)succinate <=> L-Arginine. N-(L-Arginino)succinate <=> Fumarate + L-Arginine (R01086, EC 4.3.2.1). Catalysed by argininosuccinate lyase: 120761286, 120761299.
6. L-Arginine <=> CO2 + Ammonia. Reaction R13308. No gene is listed for this step.

Reaction sequence 7 (genes listed for only part of it)
1. Acetyl-CoA + Oxaloacetate <=> Citrate. Citrate + CoA <=> Acetyl-CoA + H2O + Oxaloacetate (R00351, EC 2.3.3.1). Catalysed by citrate synthase: CS (120764461).
2. Citrate <=> cis-Aconitate. Citrate <=> cis-Aconitate + H2O (R01325, EC 4.2.1.3). Catalysed by aconitate hydratase: ACO2 (120751564), ACO1 (120765359).
3. cis-Aconitate <=> Isocitrate. Isocitrate <=> cis-Aconitate + H2O (R01900, EC 4.2.1.3). Catalysed by aconitate hydratase: ACO2, ACO1.
4. Isocitrate <=> Glyoxylate. Reaction R00479. No gene is listed for this step.
5. Acetyl-CoA + Glyoxylate => (S)-Malate. Reaction R00472 or R00473 then R10612. No gene is listed for this step.
6. (S)-Malate <=> Oxaloacetate. (S)-Malate + NAD+ <=> Oxaloacetate + NADH + H+ (R00342, EC 1.1.1.37). Catalysed by malate dehydrogenase: MDH1 (120751054); malate dehydrogenase: MDH2 (120761342).

Further reactions
- Obtusifoliol <=> 4alpha-Methyl-5alpha-ergosta-8,14,24(28)-trien-3beta-ol. Obtusifoliol + 3 [Reduced NADPH---hemoprotein reductase] + 3 Oxygen <=> 4alpha-Methyl-5alpha-ergosta-8,14,24(28)-trien-3beta-ol + Formate + 3 [Oxidized NADPH---hemoprotein reductase] + 4 H2O (R05731, EC 1.14.14.154). Catalysed by sterol 14alpha-demethylase: 120762021.
- 4alpha-Methyl-5alpha-ergosta-8,14,24(28)-trien-3beta-ol <=> 4alpha-Methylfecosterol. 4alpha-Methyl-5alpha-ergosta-8,14,24(28)-trien-3beta-ol + NADPH + H+ <=> 4alpha-Methylfecosterol + NADP+ (R07483, EC 1.3.1.70). Catalysed by Delta14-sterol reductase: TM7SF2.
- Delta7-Avenasterol <=> 5-Dehydroavenasterol. Delta7-Avenasterol + 2 Ferrocytochrome b5 + Oxygen + 2 H+ <=> 5-Dehydroavenasterol + 2 Ferricytochrome b5 + 2 H2O (R07486, EC 1.14.19.20). Catalysed by Delta7-sterol 5-desaturase: SC5D.
- 5-Dehydroavenasterol <=> Isofucosterol (R07487, EC 1.3.1.21). Catalysed by 7-dehydrocholesterol reductase: DHCR7 (120754615).
- Isofucosterol <=> beta-Sitosterol. Isofucosterol + NADPH + H+ <=> beta-Sitosterol + NADP+ (R07488, EC 1.3.1.-). Catalysed by Delta24-sterol reductase: DHCR24 (120756733).
- 5-Dehydroepisterol <=> 24-Methylenecholesterol (R07492, EC 1.3.1.21). Catalysed by 7-dehydrocholesterol reductase: DHCR7.
- 24-Methylenecholesterol <=> Campesterol. 24-Methylenecholesterol + NADPH + H+ <=> Campesterol + NADP+ (R07493, EC 1.3.1.-). Catalysed by Delta24-sterol reductase: DHCR24.
- OPC8-CoA <=> trans-2-Enoyl-OPC8-CoA. OPC8-CoA + FAD <=> trans-2-Enoyl-OPC8-CoA + FADH2 (R07888, EC 1.3.3.6). Catalysed by acyl-CoA oxidase: ACOX3 (120752586), ACOX1 (120760775).
- 3-Oxo-OPC8-CoA <=> OPC6-CoA. OPC6-CoA + Acetyl-CoA <=> CoA + 3-Oxo-OPC8-CoA (R07891, EC 2.3.1.16). Catalysed by acetyl-CoA acyltransferase 1: ACAA1.
- OPC6-CoA <=> trans-2-Enoyl-OPC6-CoA. OPC6-CoA + FAD <=> trans-2-Enoyl-OPC6-CoA + FADH2 (R07892, EC 1.3.3.6). Catalysed by acyl-CoA oxidase: ACOX3, ACOX1.
- 3-Oxo-OPC6-CoA <=> OPC4-CoA. OPC4-CoA + Acetyl-CoA <=> CoA + 3-Oxo-OPC6-CoA (R07895, EC 2.3.1.16). Catalysed by acetyl-CoA acyltransferase 1: ACAA1.
- OPC4-CoA <=> trans-2-Enoyl-OPC4-CoA. OPC4-CoA + FAD <=> trans-2-Enoyl-OPC4-CoA + FADH2 (R07896, EC 1.3.3.6). Catalysed by acyl-CoA oxidase: ACOX3, ACOX1.
- 3-Oxo-OPC4-CoA <=> (+)-7-Isojasmonic acid CoA. (+)-7-Isojasmonic acid CoA + Acetyl-CoA <=> CoA + 3-Oxo-OPC4-CoA (R07899, EC 2.3.1.16). Catalysed by acetyl-CoA acyltransferase 1: ACAA1.
- 3-Methyl-2-oxobutanoic acid <=> L-Valine. L-Valine + 2-Oxoglutarate <=> 3-Methyl-2-oxobutanoic acid + L-Glutamate (R01214, EC 2.6.1.42). Catalysed by branched-chain amino acid aminotransferase: 120747718, BCAT1 (120751410).
- (S)-3-Methyl-2-oxopentanoic acid <=> L-Isoleucine. L-Isoleucine + 2-Oxoglutarate <=> (S)-3-Methyl-2-oxopentanoic acid + L-Glutamate (R02199, EC 2.6.1.42). Catalysed by branched-chain amino acid aminotransferase: 120747718, BCAT1.
- L-Glutamate <=> L-Glutamyl-tRNA(Glu). tRNA(Glu) + L-Glutamate + ATP <=> L-Glutamyl-tRNA(Glu) + Diphosphate + AMP (R05578, EC 6.1.1.17). Catalysed by glutamyl-tRNA synthetase: EARS2 (120759451); bifunctional glutamyl/prolyl-tRNA synthetase: EPRS1 (120749748).
- alpha-D-Sedoheptulopyranose 7-phosphate <=> 2-epi-5-epi-Valiolone. alpha-D-Sedoheptulopyranose 7-phosphate <=> 2-epi-5-epi-Valiolone + Orthophosphate (R10937, EC 4.2.3.152). Catalysed by 2-epi-5-epi-valiolone synthase: 120758374.
- Riboflavin <=> FMN. ATP + Riboflavin <=> ADP + FMN (R00549, EC 2.7.1.26). Catalysed by riboflavin kinase: RFK (120765765).
- FMN <=> FAD. ATP + FMN <=> Diphosphate + FAD (R00161, EC 2.7.7.2). Catalysed by FAD synthetase: FLAD1 (120764205).
- 4-Hydroxybenzoate + all-trans-Polyprenyl diphosphate <=> 4-Hydroxy-3-polyprenylbenzoate. all-trans-Polyprenyl diphosphate + 4-Hydroxybenzoate <=> 4-Hydroxy-3-polyprenylbenzoate + Diphosphate (R05000, EC 2.5.1.39). Catalysed by 4-hydroxybenzoate polyprenyltransferase: COQ2 (120753488).
- 2-Methoxy-6-all-trans-polyprenyl-1,4-benzoquinol <=> 5-Methoxy-2-methyl-3-(all-trans-polyprenyl)benzene-1,4-diol. S-Adenosyl-L-methionine + 2-Methoxy-6-all-trans-polyprenyl-1,4-benzoquinol <=> S-Adenosyl-L-homocysteine + 5-Methoxy-2-methyl-3-(all-trans-polyprenyl)benzene-1,4-diol (R09737, EC 2.1.1.201). Catalysed by 2-methoxy-6-polyprenyl-1,4-benzoquinol methylase: COQ5 (120760341).
- 5-Methoxy-2-methyl-3-(all-trans-polyprenyl)benzene-1,4-diol <=> 3-Demethylubiquinol. 5-Methoxy-2-methyl-3-(all-trans-polyprenyl)benzene-1,4-diol + Reduced acceptor + Oxygen <=> 3-Demethylubiquinol + Acceptor + H2O (R12067, EC 1.14.99.60). Catalysed by 3-demethoxyubiquinol 3-hydroxylase: COQ7 (120759634).
- D-Fructose 6-phosphate <=> D-Mannose 6-phosphate. D-Mannose 6-phosphate <=> D-Fructose 6-phosphate (R00772, EC 5.3.1.8). Catalysed by mannose-6-phosphate isomerase: MPI (120758565).
- D-Mannose 6-phosphate <=> D-Mannose 1-phosphate (R01818, EC 5.4.2.8). Catalysed by phosphomannomutase: PMM1 (120751899), PMM2 (120759843).
- D-Mannose 1-phosphate <=> GDP-mannose. GTP + D-Mannose 1-phosphate <=> Diphosphate + GDP-mannose (R00885, EC 2.7.7.13). Catalysed by mannose-1-phosphate guanylyltransferase: GMPPA (120755446), GMPPB (120758339).
- L-Methionine <=> S-Adenosyl-L-methionine. Orthophosphate + Diphosphate + S-Adenosyl-L-methionine <=> ATP + L-Methionine + H2O (R00177, EC 2.5.1.6). Catalysed by S-adenosylmethionine synthetase: MAT1A (120755765), MAT2B (120759191), MAT2A (120764106).
- L-Tryptophan <=> Tryptamine. L-Tryptophan <=> Tryptamine + CO2 (R00685, EC 4.1.1.105, 4.1.1.28). Catalysed by aromatic-L-amino-acid/L-tryptophan decarboxylase: DDC (120755320).
- Amylose <=> Starch (R02110, EC 2.4.1.18). Catalysed by 1,4-alpha-glucan branching enzyme: GBE1 (120748562).
- L-Aspartate <=> beta-Alanine. L-Aspartate <=> beta-Alanine + CO2 (R00489, EC 4.1.1.11, 4.1.1.15). Catalysed by glutamate decarboxylase: GAD1 (120754953), GAD2 (120756861); sulfinoalanine decarboxylase / aspartate 1-decarboxylase: GADL1 (120761641), CSAD (120764686).
- dTDP-glucose <=> dTDP-4-oxo-6-deoxy-D-glucose. dTDP-glucose <=> dTDP-4-oxo-6-deoxy-D-glucose + H2O (R06513, EC 4.2.1.46). Catalysed by dTDP-glucose 4,6-dehydratase: TGDS (120749558).
- Phenylpyruvate <=> L-Phenylalanine. L-Phenylalanine + 2-Oxoglutarate <=> Phenylpyruvate + L-Glutamate (R00694, EC 2.6.1.1, 2.6.1.5). Catalysed by tyrosine aminotransferase: TAT (120757576); aspartate aminotransferase, cytoplasmic: GOT1 (120755979); aspartate aminotransferase, mitochondrial: GOT2 (120757746).
- 24-Methylenecholesterol <=> 24-epi-Campesterol. 24-Methylenecholesterol + NADPH + H+ <=> 24-epi-Campesterol + NADP+ (R11096, EC 1.3.1.-). Catalysed by Delta24-sterol reductase: DHCR24.
- trans,trans-Farnesyl diphosphate <=> ditrans,polycis-Polyprenyl diphosphate. trans,trans-Farnesyl diphosphate + n Isopentenyl diphosphate <=> ditrans,polycis-Polyprenyl diphosphate + n Diphosphate (R05556, EC 2.5.1.87). Catalysed by ditrans,polycis-polyprenyl diphosphate synthase: DHDDS (120763152); dehydrodolichyl diphosphate syntase complex subunit NUS1: NUS1 (120750799).
- trans,trans-Farnesyl diphosphate <=> all-trans-Decaprenyl diphosphate. trans,trans-Farnesyl diphosphate + 7 Isopentenyl diphosphate <=> all-trans-Decaprenyl diphosphate + 7 Diphosphate (R09249, EC 2.5.1.91). Catalysed by decaprenyl-diphosphate synthase subunit 1: PDSS1 (120748877); decaprenyl-diphosphate synthase subunit 2: PDSS2 (120750690).
- trans,trans-Farnesyl diphosphate <=> S-Farnesyl protein. trans,trans-Farnesyl diphosphate + Protein-cysteine <=> S-Farnesyl protein + Diphosphate (R09844, EC 2.5.1.58). Catalysed by protein farnesyltransferase subunit beta: FNTB (120753738); protein farnesyltransferase/geranylgeranyltransferase type-1 subunit alpha: FNTA (120765678).
- S-Farnesyl protein <=> Protein C-terminal S-farnesyl-L-cysteine. S-Farnesyl protein + H2O <=> Protein C-terminal S-farnesyl-L-cysteine + Peptide (R09845, EC 3.4.24.84). Catalysed by STE24 endopeptidase: ZMPSTE24 (120763216).
- Protein C-terminal S-farnesyl-L-cysteine <=> Protein C-terminal S-farnesyl-L-cysteine methyl ester. S-Adenosyl-L-methionine + Protein C-terminal S-farnesyl-L-cysteine <=> S-Adenosyl-L-homocysteine + Protein C-terminal S-farnesyl-L-cysteine methyl ester (R04496, EC 2.1.1.100). Catalysed by protein-S-isoprenylcysteine O-methyltransferase: ICMT (120762280).
- Farnesylcysteine <=> 2-trans,6-trans-Farnesal. Farnesylcysteine + Oxygen + H2O <=> 2-trans,6-trans-Farnesal + L-Cysteine + Hydrogen peroxide (R09562, EC 1.8.3.5, 1.8.3.6). Catalysed by prenylcysteine oxidase / farnesylcysteine lyase: PCYOX1 (120763951), 120763952.
- Lanosterol <=> 4,4-Dimethyl-5alpha-cholesta-8,14,24-trien-3beta-ol. Lanosterol + 6 Reduced ferredoxin + 6 H+ + 3 Oxygen <=> 4,4-Dimethyl-5alpha-cholesta-8,14,24-trien-3beta-ol + Formate + 6 Oxidized ferredoxin + 4 H2O (R12323, EC 1.14.15.36). Catalysed by sterol 14alpha-demethylase: 120762021.
- Zymosterol <=> 5alpha-Cholest-8-en-3beta-ol. Zymosterol + NADPH + H+ <=> 5alpha-Cholest-8-en-3beta-ol + NADP+ (R07498, EC 1.3.1.72). Catalysed by Delta24-sterol reductase: DHCR24.
- Acyl-carrier protein + Malonyl-CoA <=> Malonyl-[acyl-carrier protein]. Malonyl-CoA + Acyl-carrier protein <=> CoA + Malonyl-[acyl-carrier protein] (R01626, EC 2.3.1.39). Catalysed by [acyl-carrier-protein] S-malonyltransferase: MCAT (120752339).
- Acetyl-CoA + Oxaloacetate <=> Citrate. ATP + Citrate + CoA <=> ADP + Orthophosphate + Acetyl-CoA + Oxaloacetate (R00352, EC 2.3.3.8). Catalysed by ATP citrate (pro-S)-lyase: ACLY (120763649).
- Acetyl-CoA <=> Malonyl-CoA. ATP + Acetyl-CoA + HCO3- <=> ADP + Orthophosphate + Malonyl-CoA (R00742, EC 6.4.1.2). Catalysed by acetyl-CoA carboxylase / biotin carboxylase 2: ACACB (120760756); acetyl-CoA carboxylase / biotin carboxylase 1: ACACA (120761290).
- Acetaldehyde <=> Acetate. Acetaldehyde + NAD+ + H2O <=> Acetate + NADH + H+ (R00710, EC 1.2.1.3). Catalysed by aldehyde dehydrogenase (NAD+): 120747722, ALDH16A1 (120747732), ALDH2 (120760458), 120761267, 120761366; aldehyde dehydrogenase family 9 member A1: ALDH9A1 (120756289); aldehyde dehydrogenase family 7 member A1: ALDH7A1 (120765812).
- Acetate <=> Acetyl-CoA. ATP + Acetate + CoA <=> AMP + Diphosphate + Acetyl-CoA (R00235, EC 6.2.1.1). Catalysed by acetyl-CoA synthetase: ACSS1 (120751297), 120753621, ACSS2 (120760022).
- Propanoyl-CoA + Acetyl-CoA <=> 2-Methylacetoacetyl-CoA. Propanoyl-CoA + Acetyl-CoA <=> CoA + 2-Methylacetoacetyl-CoA (R00927, EC 2.3.1.16). Catalysed by acetyl-CoA acyltransferase 2: ACAA2; acetyl-CoA acyltransferase: HADHB; acetyl-CoA acyltransferase 1: ACAA1.
- cis-beta-D-Glucosyl-2-hydroxycinnamate <=> cis-2-Hydroxycinnamate. cis-beta-D-Glucosyl-2-hydroxycinnamate + H2O <=> cis-2-Hydroxycinnamate + D-Glucose (R04998, EC 3.2.1.21). Catalysed by beta-glucosidase: 120763000.
- Acetaldehyde <=> Acetate. Acetaldehyde + NADP+ + H2O <=> Acetate + NADPH + H+ (R00711, EC 1.2.1.5). Catalysed by aldehyde dehydrogenase (NAD(P)+): 120753715, 120753724.
- Very-long-chain acyl-CoA + Malonyl-CoA <=> Very-long-chain 3-oxoacyl-CoA. Very-long-chain acyl-CoA + Malonyl-CoA <=> Very-long-chain 3-oxoacyl-CoA + CO2 + CoA (R10825, EC 2.3.1.199). Catalysed by elongation of very long chain fatty acids protein 6: ELOVL6 (120753206), 120756213; elongation of very long chain fatty acids protein 2: ELOVL2 (120751963); elongation of very long chain fatty acids protein 5: ELOVL5 (120750739); elongation of very long chain fatty acids protein 1: ELOVL1 (120756570); elongation of very long chain fatty acids protein 4: ELOVL4 (120750927), 120752118; elongation of very long chain fatty acids protein 7: ELOVL7 (120765381).
- Malonyl-CoA <=> Dodecanoyl-[acyl-carrier protein]. Malonyl-CoA + Acetyl-CoA <=> Dodecanoyl-[acyl-carrier protein] (R11671). Catalysed by [acyl-carrier-protein] S-malonyltransferase: MCAT.
- 4-Hydroxybenzoate + all-trans-Nonaprenyl diphosphate <=> 3-Nonaprenyl-4-hydroxybenzoate. all-trans-Nonaprenyl diphosphate + 4-Hydroxybenzoate <=> Diphosphate + 3-Nonaprenyl-4-hydroxybenzoate (R07273, EC 2.5.1.39). Catalysed by 4-hydroxybenzoate polyprenyltransferase: COQ2.
- (9Z,12Z,15Z)-Octadecatrienoic acid <=> Stearidonic acid. (9Z,12Z,15Z)-Octadecatrienoic acid + Reduced acceptor + Oxygen <=> Stearidonic acid + Acceptor + 2 H2O (R07861, EC 1.14.19.-). Catalysed by acyl-CoA 6-desaturase (Delta-6 desaturase): 120753732.
- L-Aspartate <=> Oxaloacetate. L-Aspartate + 2-Oxoglutarate <=> Oxaloacetate + L-Glutamate (R00355, EC 2.6.1.1). Catalysed by aspartate aminotransferase, cytoplasmic: GOT1; aspartate aminotransferase, mitochondrial: GOT2.
- Pyruvate <=> Phosphoenolpyruvate. ATP + Pyruvate <=> ADP + Phosphoenolpyruvate (R00200, EC 2.7.1.40). Catalysed by pyruvate kinase: PKM (120758525).
- Pyruvate <=> Acetyl-CoA. Pyruvate + CoA + NAD+ <=> Acetyl-CoA + CO2 + NADH + H+ (R00209, EC 1.2.1.104). Catalysed by pyruvate dehydrogenase E1 component subunit alpha: PDHA1 (120765923); pyruvate dehydrogenase E1 component subunit beta: PDHB (120758476); dihydrolipoyl dehydrogenase: DLD; pyruvate dehydrogenase E2 component (dihydrolipoyllysine-residue acetyltransferase): DLAT (120762573).
- Oxaloacetate <=> Phosphoenolpyruvate. GTP + Oxaloacetate <=> GDP + Phosphoenolpyruvate + CO2 (R00431, EC 4.1.1.32). Catalysed by phosphoenolpyruvate carboxykinase (GTP): PCK1 (120760224).
- Oxaloacetate <=> Phosphoenolpyruvate. ITP + Oxaloacetate <=> IDP + Phosphoenolpyruvate + CO2 (R00726, EC 4.1.1.32). Catalysed by phosphoenolpyruvate carboxykinase (GTP): PCK1.
- Sinapyl alcohol <=> Syringyl lignin (R03919, EC 1.11.1.7). Catalysed by peroxiredoxin 6: PRDX6 (120756800).
- 3,4-Dihydroxy-L-phenylalanine <=> Dopamine. 3,4-Dihydroxy-L-phenylalanine <=> Dopamine + CO2 (R02080, EC 4.1.1.28). Catalysed by aromatic-L-amino-acid/L-tryptophan decarboxylase: DDC.
- Dopamine <=> 3,4-Dihydroxyphenylacetaldehyde. Dopamine + H2O + Oxygen <=> 3,4-Dihydroxyphenylacetaldehyde + Ammonia + Hydrogen peroxide (R04300, EC 1.4.3.21, 1.4.3.4). Catalysed by monoamine oxidase: 120748542, 120749037; primary-amine oxidase: 120763627, 120763789, AOC3 (120763807).
- L-Tyrosine <=> 3-(4-Hydroxyphenyl)pyruvate. L-Tyrosine + H2O + Oxygen <=> 3-(4-Hydroxyphenyl)pyruvate + Ammonia + Hydrogen peroxide (R00729, EC 1.4.3.2). Catalysed by L-amino-acid oxidase: IL4I1 (120764724).
- L-Tyrosine <=> 3,4-Dihydroxy-L-phenylalanine. L-Tyrosine + Oxygen <=> 3,4-Dihydroxy-L-phenylalanine + H2O (R00731, EC 1.14.18.1). Catalysed by tyrosinase: TYR (120748820).
- L-Tyrosine <=> 3-(4-Hydroxyphenyl)pyruvate. L-Tyrosine + 2-Oxoglutarate <=> 3-(4-Hydroxyphenyl)pyruvate + L-Glutamate (R00734, EC 2.6.1.1, 2.6.1.5). Catalysed by tyrosine aminotransferase: TAT; aspartate aminotransferase, cytoplasmic: GOT1; aspartate aminotransferase, mitochondrial: GOT2.
- L-Tyrosine <=> Tyramine. L-Tyrosine <=> Tyramine + CO2 (R00736, EC 4.1.1.28). Catalysed by aromatic-L-amino-acid/L-tryptophan decarboxylase: DDC.
- Tyramine <=> Dopamine. Tyramine + Oxygen + NADH + H+ <=> Dopamine + NAD+ + H2O (R02383, EC 1.14.18.1). Catalysed by tyrosinase: TYR.
- Coniferyl alcohol <=> Guaiacyl lignin (R02596, EC 1.11.1.7). Catalysed by peroxiredoxin 6: PRDX6.
- 4-Coumaryl alcohol <=> p-Hydroxyphenyl lignin (R04007, EC 1.11.1.7). Catalysed by peroxiredoxin 6: PRDX6.
- Dimethylallyl diphosphate <=> tRNA containing 6-isopentenyladenosine. Dimethylallyl diphosphate + tRNA adenine <=> Diphosphate + tRNA containing 6-isopentenyladenosine (R01122, EC 2.5.1.75). Catalysed by tRNA dimethylallyltransferase: TRIT1 (120763196).
- Menaquinol <=> 2,3-Epoxymenaquinone. 2,3-Epoxymenaquinone + Gla protein + H2O <=> Menaquinol + Gla protein precursor + CO2 + Oxygen (R09991, EC 4.1.1.90). Catalysed by vitamin K-dependent gamma-carboxylase: GGCX (120763962).
- Menaquinone <=> 2,3-Epoxymenaquinone. 2,3-Epoxymenaquinone + Dithiothreitol <=> Menaquinone + Oxidized dithiothreitol + H2O (R09992, EC 1.17.4.4). Catalysed by vitamin-K-epoxide reductase (warfarin-sensitive): VKORC1L1 (120761230).
- Phylloquinone <=> Vitamin K1 epoxide. Phylloquinone + Oxidized dithiothreitol + H2O <=> Vitamin K1 epoxide + Dithiothreitol (R03511, EC 1.17.4.4). Catalysed by vitamin-K-epoxide reductase (warfarin-sensitive): VKORC1L1.
- Phylloquinol <=> Vitamin K1 epoxide. Gla protein + Vitamin K1 epoxide + H2O <=> Gla protein precursor + Phylloquinol + CO2 + Oxygen (R05144, EC 4.1.1.90). Catalysed by vitamin K-dependent gamma-carboxylase: GGCX.
- L-Histidine <=> Histamine. L-Histidine <=> Histamine + CO2 (R01167, EC 4.1.1.22). Catalysed by histidine decarboxylase: HDC (120758709).
- 2-Oxoglutarate <=> Succinyl-CoA. 2-Oxoglutarate + CoA + NAD+ <=> Succinyl-CoA + CO2 + NADH + H+ (R08549, EC 1.2.1.105). Catalysed by 2-oxoglutarate dehydrogenase E1 component: OGDHL (120755977), OGDH (120763992); dihydrolipoyl dehydrogenase: DLD; 2-oxoglutarate dehydrogenase E2 component (dihydrolipoamide succinyltransferase): DLST (120753663).
- L-Glutamate <=> L-Glutamyl 5-phosphate. ATP + L-Glutamate <=> ADP + L-Glutamyl 5-phosphate (R00239, EC 2.7.2.11). Catalysed by delta-1-pyrroline-5-carboxylate synthetase: ALDH18A1 (120755545).
- Uroporphyrinogen I <=> Coproporphyrinogen I. Uroporphyrinogen I <=> Coproporphyrinogen I + 4 CO2 (R04972, EC 4.1.1.37). Catalysed by uroporphyrinogen decarboxylase: UROD.
- Coproporphyrinogen III <=> Coproporphyrin III. Coproporphyrinogen III + 3 Oxygen <=> Coproporphyrin III + 3 Hydrogen peroxide (R04178, EC 1.3.3.15). Catalysed by protoporphyrinogen/coproporphyrinogen III oxidase: PPOX.
- Heme <=> Biliverdin. Heme + 3 [Reduced NADPH---hemoprotein reductase] + 3 Oxygen <=> Biliverdin + CO + Fe2+ + 3 [Oxidized NADPH---hemoprotein reductase] + 3 H2O (R00311, EC 1.14.14.18). Catalysed by heme oxygenase 1: HMOX1 (120752259); heme oxygenase 2: HMOX2 (120759505).
- Heme <=> Heme O. Heme + H2O + trans,trans-Farnesyl diphosphate <=> Heme O + Diphosphate (R07411, EC 2.5.1.141). Catalysed by heme o synthase: 120760917.
- Heme O <=> Heme A. Heme O + H2O + 2 Acceptor <=> Heme A + 2 Reduced acceptor (R07412, EC 1.17.99.9). Catalysed by heme a synthase: COX15 (120755721).
- 3-Phospho-D-glycerate <=> 3-Phospho-D-glyceroyl phosphate. ATP + 3-Phospho-D-glycerate <=> ADP + 3-Phospho-D-glyceroyl phosphate (R01512, EC 2.7.2.3). Catalysed by phosphoglycerate kinase: PGK1 (120761974).
- 3-Phospho-D-glycerate <=> 3-Phosphonooxypyruvate. 3-Phospho-D-glycerate + NAD+ <=> 3-Phosphonooxypyruvate + NADH + H+ (R01513, EC 1.1.1.95). Catalysed by D-3-phosphoglycerate dehydrogenase / 2-oxoglutarate reductase: PHGDH (120756415).
- L-Serine <=> Pyruvate. L-Serine <=> Pyruvate + Ammonia (R00220, EC 4.3.1.17, 4.3.1.19). Catalysed by threonine dehydratase: 120755539; L-serine/L-threonine ammonia-lyase: SDSL (120760584).
- L-Serine <=> O-Phospho-L-serine. O-Phospho-L-serine + H2O <=> L-Serine + Orthophosphate (R00582, EC 3.1.3.3). Catalysed by phosphoserine phosphatase: PSPH (120761448).
- L-Cystathionine <=> L-Cysteine. L-Cystathionine + H2O <=> L-Cysteine + Ammonia + 2-Oxobutanoate (R01001, EC 4.4.1.1). Catalysed by cystathionine gamma-lyase: 120756499.
- L-Cystathionine <=> L-Homocysteine. L-Cystathionine + H2O <=> L-Homocysteine + Ammonia + Pyruvate (R01286, EC 4.4.1.13). Catalysed by kynurenine---oxoglutarate transaminase / cysteine-S-conjugate beta-lyase / glutamine---phenylpyruvate transaminase: KYAT3 (120756329), KYAT1 (120761574).
- L-Homocysteine <=> L-Methionine. 5-Methyltetrahydrofolate + L-Homocysteine <=> Tetrahydrofolate + L-Methionine (R00946, EC 2.1.1.13). Catalysed by 5-methyltetrahydrofolate--homocysteine methyltransferase: MTR (120750179).
- 2-Oxo-5-methylthiopentanoic acid <=> Homomethionine. 2-Oxo-5-methylthiopentanoic acid + L-Amino acid <=> Homomethionine + 2-Oxo acid (R08622, EC 2.6.1.-). Catalysed by branched-chain amino acid aminotransferase: 120747718, BCAT1.
- L-Homocysteine <=> L-Methionine. Betaine + L-Homocysteine <=> N,N-Dimethylglycine + L-Methionine (R02821, EC 2.1.1.5). Catalysed by betaine-homocysteine S-methyltransferase: 120765162.
- D-Glycerate <=> 2-Phospho-D-glycerate. D-Glycerate + ATP <=> 2-Phospho-D-glycerate + ADP (R08572, EC 2.7.1.165). Catalysed by glycerate 2-kinase: GLYCTK (120758402).
- 2-Phospho-D-glycerate <=> Phosphoenolpyruvate. 2-Phospho-D-glycerate <=> Phosphoenolpyruvate + H2O (R00658, EC 4.2.1.11). Catalysed by enolase 1/2/3: ENO2 (120749273), ENO1 (120762387); enolase 4: ENO4 (120756116).
- 2-Phospho-D-glycerate <=> 3-Phospho-D-glycerate (R01518, EC 5.4.2.11). Catalysed by 2,3-bisphosphoglycerate-dependent phosphoglycerate mutase: PGAM1 (120755968); bisphosphoglycerate/phosphoglycerate mutase: BPGM (120751396).
- Ammonia <=> L-Glutamine. L-Glutamine + H2O <=> L-Glutamate + Ammonia (R00256, EC 3.5.1.2, 6.3.5.5). Catalysed by glutaminase: GLS (120755500); carbamoyl-phosphate synthase / aspartate carbamoyltransferase / dihydroorotase: CAD.
- L-Proline <=> (S)-1-Pyrroline-5-carboxylate. L-Proline + NAD+ <=> (S)-1-Pyrroline-5-carboxylate + NADH + H+ (R01248, EC 1.5.1.2). Catalysed by pyrroline-5-carboxylate reductase: PYCR3 (120753659), PYCR1 (120760851).
- L-Proline <=> (S)-1-Pyrroline-5-carboxylate. L-Proline + NADP+ <=> (S)-1-Pyrroline-5-carboxylate + NADPH + H+ (R01251, EC 1.5.1.2). Catalysed by pyrroline-5-carboxylate reductase: PYCR3, PYCR1.
- L-Proline <=> (S)-1-Pyrroline-5-carboxylate. L-Proline + Quinone <=> (S)-1-Pyrroline-5-carboxylate + Hydroquinone (R01253, EC 1.5.5.2). Catalysed by proline dehydrogenase: PRODH (120760568).
- ATP + Glycerol <=> ADP + sn-Glycerol 3-phosphate (R00847, EC 2.7.1.30). Catalysed by glycerol kinase: GK (120764995).
- ATP + Glycerone <=> ADP + Glycerone phosphate (R01011, EC 2.7.1.29). Catalysed by triose/dihydroxyacetone kinase / FAD-AMP lyase (cyclizing): TKFC (120753716).
- ADP <=> ATP. ATP + H2O <=> ADP + Orthophosphate (R00086, EC 3.6.1.15, 3.6.1.5, 3.6.1.-). Catalysed by adenosinetriphosphatase: ENTPD2 (120761809); apyrase: ENTPD1 (120755876), ENTPD3 (120757238), 120761803, 120761830, 120761874; nucleoside-triphosphatase: NTPCR (120751323).
- ATP + 1-Acylglycerol <=> ADP + 1-Acyl-sn-glycerol 3-phosphate (R02757, EC 2.7.1.94). Catalysed by acylglycerol kinase: AGK (120752201).
- Links 1-Acylglycerol and Glycerol. 1-Acylglycerol + H2O <=> Glycerol + Fatty acid (R01351, EC 3.1.1.23). Catalysed by acylglycerol lipase: MGLL (120758445).
- Links D-Glyceraldehyde and D-Glycerate. D-Glyceraldehyde + NAD+ + H2O <=> D-Glycerate + NADH + H+ (R01752, EC 1.2.1.3). Catalysed by aldehyde dehydrogenase (NAD+): 120747722, ALDH16A1, ALDH2, 120761267, 120761366; aldehyde dehydrogenase family 9 member A1: ALDH9A1; aldehyde dehydrogenase family 7 member A1: ALDH7A1.
- Links Glycerol and Triacylglycerol. Glycerol + Fatty acid <=> Triacylglycerol (R01350, EC 3.1.1.34). Catalysed by lipoprotein lipase: LPL (120765269).
- Links Triacylglycerol and 1,2-Diacyl-sn-glycerol. Triacylglycerol + H2O <=> 1,2-Diacyl-sn-glycerol + Fatty acid (R02250, EC 3.1.1.3). Catalysed by bile salt-stimulated lipase: 120761752, CEL (120761864); pancreatic triacylglycerol lipase: 120755671; patatin-like phospholipase domain-containing protein 2: 120752333, PNPLA2 (120753661); hepatic triacylglycerol lipase: LIPC (120758742); endothelial lipase: LIPG (120765273).
- 1,2-Diacyl-sn-glycerol <=> Phosphatidate. Phosphatidate + H2O <=> 1,2-Diacyl-sn-glycerol + Orthophosphate (R02239, EC 3.1.3.4). Catalysed by phospholipid phosphatase: PLPP3 (120756503), PLPP2 (120763567), PLPP1 (120765213); phosphatidate phosphatase LPIN: LPIN1 (120749768), LPIN2 (120750275), LPIN3 (120760034); diacylglycerol diphosphate phosphatase / phosphatidate phosphatase: PLPP4 (120755733), PLPP5 (120764058).

The pathway described above: Biosynthesis of secondary metabolites - Hirundo rustica (Barn swallow)
KEGG pathway hrt01110
Class: Pathway map
